Glycerophospholipid metabolism in Bacillus subtilis subsp. subtilis str. 168
Subsystem of Bacillus subtilis subsp. subtilis str. 168_GCF_032681245.1.seed (wupeng1998/PEAR), a genome-scale metabolic model of Bacillus subtilis subsp. subtilis str. 168. It holds 6 reactions and 5 genes.
The model file names no subsystems; reactions are grouped by the subsystem or pathway that their identifiers have in BiGG, VMH, KEGG or MetaCyc, so a group may be only a fragment of its pathway.

reaction | equation | compartment | EC | gene rule | PMID
rxn00758_c0: sn-Glycero-3-phosphocholine glycerophosphohydrolase | H2O + Glycerophosphocholine => H+ + Glycerol-3-phosphate + Choline | cytosol | 3.1.4.2, 3.1.4.46 | WP_003230288.1 or WP_003244958.1 | -
rxn00612_c0: sn-Glycerol-3-phosphate:NADP+ 2-oxidoreductase | NADP + Glycerol-3-phosphate <=> NADPH + H+ + Glycerone-phosphate | cytosol | 1.1.1.94 | WP_003230566.1 | -
rxn00611_c0: sn-Glycerol-3-phosphate:NAD+ 2-oxidoreductase | NAD + Glycerol-3-phosphate <=> NADH + H+ + Glycerone-phosphate | cytosol | 1.1.1.8, 1.1.1.94 | WP_003230566.1 | -
rxn00616_c0: sn-Glycerol-3-phosphate:(acceptor) 2-oxidoreductase | FAD + H+ + Glycerol-3-phosphate <=> Glycerone-phosphate + FADH2 | cytosol | 1.1.5.3, 1.1.99.5 | WP_003233382.1 | -
rxn00621_c0: CTP:sn-glycerol-3-phosphate cytidylyltransferase | CTP + Glycerol-3-phosphate => PPi + CDPglycerol | cytosol | 2.7.7.39 | WP_003227921.1 | -
rxn01073_c0: sn-Glycero-3-phosphoethanolamine glycerophosphohydrolase | H2O + Glycerophosphoethanolamine => H+ + Glycerol-3-phosphate + Aminoethanol | cytosol | 3.1.4.2, 3.1.4.46 | WP_003230288.1 or WP_003244958.1 | -